EMBL GEMs Corynebacterium jeikeium FDAARGOS 328: Glycolysis / Gluconeogenesis
Organism: Corynebacterium jeikeium FDAARGOS 328
21 reactions and 26 genes.
The model file names no subsystems; reactions are grouped by the subsystem or pathway that their identifiers have in BiGG, VMH, KEGG or MetaCyc, so a group may be only a fragment of its pathway.

1. Enolase, EC 4.2.1.11
   D-Glycerate 2-phosphate ⇌ H2O + Phosphoenolpyruvate  (cytosol)
   Genes: WP_088611622.1

2. Pyruvate kinase, EC 2.7.1.40
   ADP + H+ + Phosphoenolpyruvate → ATP + Pyruvate  (cytosol)
   Genes: WP_049190021.1 or WP_083296869.1

3. L-lactate dehydrogenase, EC 1.1.1.27
   L-Lactate + Nicotinamide adenine dinucleotide ⇌ H+ + Nicotinamide adenine dinucleotide - reduced + Pyruvate  (cytosol)
   Genes: WP_016421677.1

4. Pyruvate dehydrogenase, EC 2.3.1.12
   Coenzyme A + Nicotinamide adenine dinucleotide + Pyruvate → Acetyl-CoA + CO2 + Nicotinamide adenine dinucleotide - reduced  (cytosol)
   Genes: WP_070546218.1 and WP_070546388.1 and WP_088611598.1

5. Fructose-bisphosphate aldolase, EC 4.1.2.13
   D-Fructose 1,6-bisphosphate ⇌ Dihydroxyacetone phosphate + Glyceraldehyde 3-phosphate  (cytosol)
   Genes: WP_038626781.1

6. Triose-phosphate isomerase, EC 5.3.1.1
   Dihydroxyacetone phosphate ⇌ Glyceraldehyde 3-phosphate  (cytosol)
   Genes: WP_049190741.1

7. Glyceraldehyde-3-phosphate dehydrogenase, EC 1.2.1.59
   Glyceraldehyde 3-phosphate + Nicotinamide adenine dinucleotide + Phosphate ⇌ 3-Phospho-D-glyceroyl phosphate + H+ + Nicotinamide adenine dinucleotide - reduced  (cytosol)
   Genes: WP_016423222.1 or WP_048731894.1

8. Phosphoglycerate kinase, EC 2.7.2.3
   3-Phospho-D-glycerate + ATP ⇌ 3-Phospho-D-glyceroyl phosphate + ADP  (cytosol)
   Genes: WP_070547090.1

9. Fructose-bisphosphatase, EC 3.1.3.11
   D-Fructose 1,6-bisphosphate + H2O → D-Fructose 6-phosphate + Phosphate  (cytosol)
   Genes: WP_005510610.1 or WP_070549408.1

10. Glucose 6 phosphate isomerase, EC 5.3.1.9
   Beta D glucose 6 phosphate ⇌ D-Fructose 6-phosphate  (cytosol)

11. Glucose-6-phosphate isomerase, EC 5.3.1.9
   D-Glucose 6-phosphate ⇌ D-Fructose 6-phosphate  (cytosol)
   Genes: WP_070545722.1

12. PEPCK re, EC 4.1.1.32
   GTP + Oxaloacetate → CO2 + GDP + Phosphoenolpyruvate  (cytosol)
   Genes: WP_069359740.1

13. Phosphoglycerate mutase, EC 5.4.2.12
   D-Glycerate 2-phosphate ⇌ 3-Phospho-D-glycerate  (cytosol)
   Genes: WP_016421977.1 or WP_016422638.1 or WP_069359622.1 or WP_088611604.1

14. Glucose-6-phosphate phosphatase, EC 3.1.3.9
   D-Glucose 6-phosphate + H2O → D-Glucose + Phosphate  (cytosol)
   Genes: WP_070437289.1

15. Hexokinase (D-glucose:ATP), EC 2.7.1.2
   ATP + D-Glucose → ADP + D-Glucose 6-phosphate + H+  (cytosol)
   Genes: WP_070595622.1

16. 1,4-alpha-glucan branching enzyme (glycogen -> bglycogen), EC 2.4.1.18
   Glycogen → Branching glycogen  (cytosol)
   Genes: WP_088611479.1

17. Glycogen phosphorylase, EC 2.4.1.1
   Branching glycogen + Phosphate → D-Glucose 1-phosphate  (cytosol)
   Genes: WP_088611488.1

18. Glucose-1-phosphate adenylyltransferase, EC 2.7.7.27
   ATP + D-Glucose 1-phosphate + H+ → ADPglucose + Diphosphate  (cytosol)
   Genes: WP_042388575.1

19. Glycogen synthase (ADPGlc), EC 2.4.1.21
   ADPglucose → ADP + Glycogen + H+  (cytosol)

20. Glycogen phosphorylase
   Glycogen + Phosphate → D-Glucose 1-phosphate  (cytosol)
   Genes: WP_088611479.1 or WP_088611488.1

21. Glycogen debranching enzyme (bglycogen -> glycogen), EC 2.4.1.18
   Branching glycogen → Glycogen  (cytosol)
   Genes: WP_048734718.1

Genes: WP_088611622.1, WP_038626781.1, WP_005510610.1, WP_070549408.1, WP_070437289.1, WP_016423222.1, WP_048731894.1, WP_088611479.1, WP_088611488.1, WP_048734718.1, WP_042388575.1, WP_070595622.1, WP_016421677.1, WP_070546218.1, WP_070546388.1, WP_088611598.1, WP_069359740.1, WP_070545722.1, WP_070547090.1, WP_016421977.1, WP_016422638.1, WP_069359622.1, WP_088611604.1, WP_049190021.1, WP_083296869.1, WP_049190741.1